maltose degradation in Serinicoccus marinus
Subsystem of Serinicoccus-marinus (paromita98/RECONSTRUCTION-OF-GENOME-SCALE-METABOLIC-MODEL), a genome-scale metabolic model of Serinicoccus marinus. It holds 4 reactions and 1 gene.

reaction | equation | compartment | EC | gene rule | PMID
rxn01132_c0: Maltose:phosphate 1-beta-D-glucosyltransferase | Phosphate + Maltose → D-Glucose + beta-D-Glucose 1-phosphate | cytosol | 2.4.1.8 | NZ_CP043808_1_965451_963130 | -
rxn01967_c0: beta-D-Glucose 1-phosphate 1,6-phosphomutase | beta-D-Glucose 1-phosphate ⇌ beta-D-Glucose 6-phosphate | cytosol | 5.4.2.6 | - | -
rxn15222_c0: Maltose:phosphate 1-beta-D-glucosyltransferase | Phosphate + beta-Maltose → beta-D-Glucose 1-phosphate + ALPHA-D-GLUCOSE | cytosol | 2.4.1.8 | NZ_CP043808_1_965451_963130 | -
rxn15560_c0: Maltose:phosphate 1-beta-D-glucosyltransferase | Phosphate + Maltose → beta-D-Glucose 1-phosphate + ALPHA-D-GLUCOSE | cytosol | 2.4.1.8 | NZ_CP043808_1_965451_963130 | -